B_wexlerae (DriesClose/Validation-PaRMMoSaHN): S-adenosyl-L-methionine salvage I
Organism: an organism or community that the file does not name
10 reactions and 5 genes.

reaction | equation | compartment | EC | gene rule | PMID
S-Adenosyl-L-homocysteine homocysteinylribohydrolase | H2O + S-Adenosyl-homocysteine ⇌ Adenine + S-Ribosylhomocysteine | cytosol | 3.2.2.9 | KMAKEL_06485 | -
Methylthioadenosine methylthioribohydrolase | H2O + 5-Methylthioadenosine ⇌ Adenine + 5-Methylthio-D-ribose | cytosol | 3.2.2.9, 3.2.2.16 | KMAKEL_06485 | -
5'-deoxyadenosine nuclosidase | H2O + 5'-Deoxyadenosine ⇌ Adenine + 5'-deoxyribose | cytosol | 3.2.2.9 | KMAKEL_06485 | -
5'-deoxyadenosine nuclosidase | H2O + 5'-Deoxyadenosine ⇌ Adenine + 5-Deoxy-D-ribose | cytosol | 3.2.2.9 | KMAKEL_06485 | -
S-(5-deoxy-D-ribos-5-yl)-L-homocysteine homocysteine-lyase | H2O + S-Ribosylhomocysteine ⇌ D-Ribose + Homocysteine | cytosol | 4.4.1.21, 3.13.1.2 | KMAKEL_00785 | -
5-Methyltetrahydropteroyltri-L-glutamate:L-homocysteine S-methyltransferase | Homocysteine + 5-Methyltetrahydropteroyltri-L-glutamate → L-Methionine + Tetrahydropteroyltri-L-glutamate | cytosol | 2.1.1.14 | - | -
ATP:L-methionine S-adenosyltransferase | H2O + ATP + L-Methionine → PPi + Phosphate + H+ + S-Adenosyl-L-methionine | cytosol | 2.5.1.6, 2.4.2.13 | KMAKEL_04180 or KMAKEL_07945 or KMAKEL_16490 | -
5-methyltetrahydropteroyltri-L-glutamate:L-selenohomocysteine Se-methyltransferase | 5-Methyltetrahydropteroyltri-L-glutamate + Selenohomocysteine ⇌ Tetrahydropteroyltri-L-glutamate + Selenomethionine | cytosol | 2.1.1.14 | - | -
ATP:L-selenomethione S-adenosyltransferase | H2O + ATP + Selenomethionine → PPi + Phosphate + H+ + Se-Adenosylselenomethionine | cytosol | 2.5.1.6, 2.4.2.13 | KMAKEL_04180 or KMAKEL_07945 or KMAKEL_16490 | -
S-ribosylhomocysteine lyase | S-Ribosylhomocysteine ⇌ Homocysteine + 4-5-dihydroxy-2-3-pentanedione | cytosol | 4.4.1.21, 3.13.1.2 | KMAKEL_00785 | -